119 (SBRG/bigg_models), a genome-scale metabolic model of an organism or community that the file does not name: subsystems with one or two reactions

Transport Outer Membrane
1. Salmochelin S4 Fe III transport via ton system extracellular
   Salmochelin-S4-Fe-III [extracellular] + H+ [periplasm] => H+ [cytosol] + Salmochelin-S4-Fe-III [periplasm]
   Genes: (BWG_0456 or BWG_1937) and (BWG_1081 and BWG_2720 and BWG_2721)

Histidine metabolism
1. UROCANH
   H2O + Urocanate => 4-Imidazolone-5-propanoate  (cytosol) Closed in the default model.

Translation
1. Pseudouridylate synthase
   Uracil + 2 H+ + alpha-D-Ribose 5-phosphate => H2O + Pseudouridine 5-phosphate  (cytosol)
   Genes: BWG_2354

Phenylalanine Metabolism
1. Phenylacetyl-CoA oxygenase/reductase
   Phenylacetyl-CoA + H2 + O2 => 1,2-Dihydroxy-1,2-dihydrophenylacetyl-CoA  (cytosol)
   Genes: BWG_1219 and BWG_1221 and BWG_1218 and BWG_1220 and BWG_1217

Tryptophan metabolism
1. Tryptophan transaminase, EC 2.6.1.27
   2-Oxoglutarate + L-Tryptophan <=> L-Glutamate + Indolepyruvate  (cytosol)
   Genes: BWG_3767 or BWG_3767

purine metabolism
1. DAMPK
   ATP + dAMP <=> ADP + dADP  (cytosol)
   Genes: BWG_0355

Alternate Carbon source
1. D Galactosamine 6 phosphate isomerase
   H2O + N Acetyl D galactosamine 6 phosphate => Ammonium + D Galactosamine 6 phosphate  (cytosol)
   Genes: BWG_2845
2. N Acetyl D Galactosamine 6 phosphate isomerase, EC 3.5.99, 5.3.1.-
   H2O + D Galactosamine 6 phosphate => D Tagatose 6 phosphate + Ammonium  (cytosol)
   Genes: BWG_2845

penicillin breakdown
1. Penicillin transport via outer membrane porin
   Penicillin G [extracellular] <=> Penicillin G [periplasm]
   Genes: BWG_0223 or BWG_0781 or BWG_1205 or BWG_1989
2. 6 aminopenicillanic acid transport via outer membrane porin
   6 Aminopenicillanic acid [extracellular] <=> 6 Aminopenicillanic acid [periplasm]
   Genes: BWG_0223 or BWG_0781 or BWG_1205 or BWG_1989

Lipopolysaccharide Biosynthesis Recycling
1. Phosphoethanolamine lipid IVa transport via vector periplasm to extracellular
   periplasmic lipid A binding protein + 1' Phosphoethanolamin lipidIVa => 1' Phosphoethanolamin lipidIVa  (periplasm)
   Genes: (BWG_2903 and BWG_3967 and BWG_3968) or (BWG_2903 and BWG_3967 and BWG_3968 and BWG_2901)
2. Phosphoethanolamine lipid IVa transport via vector periplasm to extracellular
   1' Phosphoethanolamin lipidIVa [periplasm] => 1' Phosphoethanolamin lipidIVa [extracellular] + periplasmic lipid A binding protein [periplasm]
   Genes: BWG_0052 and BWG_0512